# Metabolic pathways - Cereibacter sphaeroides KD131 (part 8 of 8)
KEGG pathway rsk01100
Organism: Cereibacter sphaeroides KD131 (Prokaryotes > Bacteria > Alphaproteobacteria > Cereibacter)
Derived from the reference map by orthology, which does not show that the pathway is active here.

Further reactions:
  Peptide <=> L-Proline. Peptide + H2O <=> L-Proline + Peptide (R00135, EC 3.4.11.5). Catalysed by proline iminopeptidase: RSKD131_2571.
  (R)-Malate <=> Pyruvate. (R)-Malate + NAD+ <=> Pyruvate + CO2 + NADH + H+ (R00215, EC 1.1.1.83). Catalysed by tartrate dehydrogenase/decarboxylase / D-malate dehydrogenase: RSKD131_3554, RSKD131_3555, RSKD131_4374.
  (R,R)-Tartaric acid <=> Oxaloacetate. (R,R)-Tartaric acid <=> Oxaloacetate + H2O (R00339, EC 4.2.1.32). Catalysed by L(+)-tartrate dehydratase alpha subunit: RSKD131_3318; L(+)-tartrate dehydratase beta subunit: RSKD131_3317.
  4-Carboxy-4-hydroxy-2-oxoadipate <=> Oxaloacetate. 4-Carboxy-4-hydroxy-2-oxoadipate <=> Oxaloacetate + Pyruvate (R00350, EC 4.1.3.17). Catalysed by 4-hydroxy-4-methyl-2-oxoglutarate aldolase: RSKD131_3191, RSKD131_3345.
  4-Hydroxy-2-oxoglutarate <=> Glyoxylate. 4-Hydroxy-2-oxoglutarate <=> Pyruvate + Glyoxylate (R00470, EC 4.1.3.42). Catalysed by 2-dehydro-3-deoxyphosphogluconate aldolase / (4S)-4-hydroxy-2-oxoglutarate aldolase: RSKD131_0956.
  L-Asparagine <=> L-Aspartate. L-Asparagine + H2O <=> L-Aspartate + Ammonia (R00485, EC 3.5.1.1). Catalysed by L-asparaginase: RSKD131_4339.
  Formamide <=> Ammonia. Formamide + H2O <=> Formate + Ammonia (R00524, EC 3.5.1.49). Catalysed by formamidase: RSKD131_3675.
  L-Asparagine <=> L-Aspartate. ATP + L-Aspartate + L-Glutamine + H2O <=> AMP + Diphosphate + L-Asparagine + L-Glutamate (R00578, EC 6.3.5.4). Catalysed by asparagine synthase (glutamine-hydrolysing): RSKD131_0870.
  ITP <=> IMP. ITP + H2O <=> IMP + Diphosphate (R00720, EC 3.6.1.66). Catalysed by XTP/dITP diphosphohydrolase: RSKD131_2620; nucleoside triphosphate diphosphatase: RSKD131_1229.
  ITP <=> IDP. ATP + IDP <=> ADP + ITP (R00722, EC 2.7.4.6). Catalysed by nucleoside-diphosphate kinase: RSKD131_1210.
  Ethanol <=> Acetaldehyde. Ethanol + NAD+ <=> Acetaldehyde + NADH + H+ (R00754, EC 1.1.1.1). Catalysed by S-(hydroxymethyl)glutathione dehydrogenase / alcohol dehydrogenase: RSKD131_0888.
  Mannitol <=> D-Fructose. Mannitol + NAD+ <=> D-Fructose + NADH + H+ (R00868, EC 1.1.1.67). Catalysed by mannitol 2-dehydrogenase: RSKD131_1412.
  D-Sorbitol <=> D-Fructose. D-Sorbitol + NAD+ <=> D-Fructose + NADH + H+ (R00875, EC 1.1.1.-). Catalysed by galactitol 2-dehydrogenase / sorbitol dehydrogenase: RSKD131_1411.
  D-Ribose <=> D-Ribose 5-phosphate. ATP + D-Ribose <=> ADP + D-Ribose 5-phosphate (R01051, EC 2.7.1.15). Catalysed by ribokinase: RSKD131_2614, RSKD131_3927.
  O-Acetyl-L-homoserine <=> L-Homocysteine. O-Acetyl-L-homoserine + Hydrogen sulfide <=> L-Homocysteine + Acetate (R01287, EC 2.5.1.49). Catalysed by O-acetylhomoserine (thiol)-lyase: RSKD131_0746.
  Acyl-[acyl-carrier protein] <=> trans-2,3-Dehydroacyl-[acyl-carrier protein]. Acyl-[acyl-carrier protein] + NADP+ <=> trans-2,3-Dehydroacyl-[acyl-carrier protein] + NADPH + H+ (R01404, EC 1.3.1.10). Catalysed by enoyl-[acyl-carrier protein] reductase I: RSKD131_0670, RSKD131_2655, RSKD131_3350.
  5-Methylcytosine <=> Thymine. 5-Methylcytosine + H2O <=> Thymine + Ammonia (R01411, EC 3.5.4.1). Catalysed by cytosine/creatinine deaminase: RSKD131_1670.
  D-Xylonate <=> 2-Dehydro-3-deoxy-D-xylonate. D-Xylonate <=> 2-Dehydro-3-deoxy-D-xylonate + H2O (R02429, EC 4.2.1.82). Catalysed by xylonate dehydratase: RSKD131_1517, RSKD131_4253.
  D-Xylose <=> D-Xylulose (R01432, EC 5.3.1.5). Catalysed by xylose isomerase: RSKD131_2573.
  Cob(I)alamin <=> Cobamide coenzyme. ATP + Cob(I)alamin <=> Triphosphate + Cobamide coenzyme (R01492, EC 2.5.1.17). Catalysed by cob(I)alamin adenosyltransferase: RSKD131_3093, RSKD131_3119; cob(I)alamin adenosyltransferase: RSKD131_1130.
  Deoxycytidine <=> dCMP. dCMP + H2O <=> Deoxycytidine + Orthophosphate (R01664, EC 3.1.3.5, 3.1.3.89). Catalysed by 5'/3'-nucleotidase: RSKD131_0859; 5'-nucleotidase: RSKD131_2910; 5'-nucleotidase / UDP-sugar diphosphatase: RSKD131_2346.
  Pyridoxal <=> Pyridoxamine. Pyridoxamine + H2O + Oxygen <=> Pyridoxal + Ammonia + Hydrogen peroxide (R01710, EC 1.4.3.5). Catalysed by pyridoxamine 5'-phosphate oxidase: RSKD131_0671.
  Pyridoxal <=> Pyridoxine. Pyridoxine + Oxygen <=> Pyridoxal + Hydrogen peroxide (R01711, EC 1.4.3.5). Catalysed by pyridoxamine 5'-phosphate oxidase: RSKD131_0671.
  (R)-S-Lactoylglutathione <=> (R)-Lactate. (R)-S-Lactoylglutathione + H2O <=> Glutathione + (R)-Lactate (R01736, EC 3.1.2.6). Catalysed by hydroxyacylglutathione hydrolase: RSKD131_0615.
  O-Acetyl-L-homoserine <=> L-Homoserine. Acetyl-CoA + L-Homoserine <=> CoA + O-Acetyl-L-homoserine (R01776, EC 2.3.1.31). Catalysed by homoserine O-succinyltransferase/O-acetyltransferase: RSKD131_1318.
  O-Acetyl-L-homoserine <=> L-Homocysteine. O-Acetyl-L-homoserine + Thiosulfate + Thioredoxin + H+ <=> L-Homocysteine + Sulfite + Thioredoxin disulfide + Acetate (R02026). Catalysed by O-acetylhomoserine (thiol)-lyase: RSKD131_0746.
  Imidazole-4-acetaldehyde <=> Imidazole-4-acetate. Imidazole-4-acetaldehyde + NAD+ + H2O <=> Imidazole-4-acetate + NADH + H+ (R04065, EC 1.2.1.3). Catalysed by aldehyde dehydrogenase (NAD+): RSKD131_0683, RSKD131_2692, RSKD131_2898, RSKD131_3975.
  Nicotinamide-beta-riboside <=> Nicotinamide. Nicotinamide-beta-riboside + Orthophosphate <=> Nicotinamide + alpha-D-Ribose 1-phosphate (R02294, EC 2.4.2.1). Catalysed by purine-nucleoside phosphorylase: RSKD131_0523.
  Nicotinamide-beta-riboside <=> Nicotinamide D-ribonucleotide. Nicotinamide D-ribonucleotide + H2O <=> Nicotinamide-beta-riboside + Orthophosphate (R02323, EC 3.1.3.5). Catalysed by 5'/3'-nucleotidase: RSKD131_0859; 5'-nucleotidase / UDP-sugar diphosphatase: RSKD131_2346.
  Nicotinamide D-ribonucleotide <=> NAD+. NAD+ + H2O <=> AMP + Nicotinamide D-ribonucleotide (R00103, EC 3.6.1.22, 3.6.1.9). Catalysed by NAD+ diphosphatase: RSKD131_2066; nucleoside triphosphate diphosphatase: RSKD131_1229.
  Nicotinamide D-ribonucleotide <=> NAD+. ATP + Nicotinamide D-ribonucleotide <=> Diphosphate + NAD+ (R00137, EC 2.7.7.18). Catalysed by nicotinate-nucleotide adenylyltransferase: RSKD131_1927.
  Nicotinamide D-ribonucleotide <=> Nicotinate D-ribonucleotide. Nicotinamide D-ribonucleotide + H2O <=> Nicotinate D-ribonucleotide + Ammonia (R02322, EC 3.5.1.42). Catalysed by nicotinamide-nucleotide amidase: RSKD131_0128, RSKD131_1128.
  2,4-Diketo-3-deoxy-L-fuconate <=> (S)-Lactate. 2,4-Diketo-3-deoxy-L-fuconate + H2O <=> (S)-Lactate + Pyruvate (R10691, EC 3.7.1.26). Catalysed by 2,4-didehydro-3-deoxy-L-rhamnonate hydrolase: RSKD131_1514.
  Deoxycytidine <=> Deoxyuridine. Deoxycytidine + H2O <=> Deoxyuridine + Ammonia (R02485, EC 3.5.4.5). Catalysed by cytidine deaminase: RSKD131_2994.
  Deoxyuridine <=> dUMP. dUMP + H2O <=> Deoxyuridine + Orthophosphate (R02102, EC 3.1.3.5, 3.1.3.89). Catalysed by 5'/3'-nucleotidase: RSKD131_0859; 5'-nucleotidase: RSKD131_2910; 5'-nucleotidase / UDP-sugar diphosphatase: RSKD131_2346.
  Deoxyuridine <=> Uracil. Deoxyuridine + Orthophosphate <=> Uracil + 2-Deoxy-D-ribose 1-phosphate (R02484, EC 2.4.2.4, 2.4.2.1). Catalysed by thymidine phosphorylase: RSKD131_2995; purine-nucleoside phosphorylase: RSKD131_0523.
  (R)-Lactaldehyde <=> Methylglyoxal. (R)-Lactaldehyde + NAD+ <=> Methylglyoxal + NADH + H+ (R02527, EC 1.1.1.79). Catalysed by glyoxylate/hydroxypyruvate reductase: RSKD131_3608.
  (R)-S-Lactoylglutathione <=> Methylglyoxal. (R)-S-Lactoylglutathione <=> Glutathione + Methylglyoxal (R02530, EC 4.4.1.5). Catalysed by lactoylglutathione lyase: RSKD131_1720, RSKD131_3416.
  beta-D-Fructose 6-phosphate <=> alpha-D-Glucose 6-phosphate. alpha-D-Glucose 6-phosphate <=> beta-D-Fructose 6-phosphate (R02740, EC 5.3.1.9). Catalysed by glucose-6-phosphate isomerase: RSKD131_1059.
  2-Deoxy-D-ribose 1-phosphate <=> 2-Deoxy-D-ribose 5-phosphate (R02749, EC 5.4.2.7). Catalysed by phosphopentomutase: RSKD131_2996.
  2-Deoxy-D-ribose 5-phosphate <=> D-Glyceraldehyde 3-phosphate. 2-Deoxy-D-ribose 5-phosphate <=> D-Glyceraldehyde 3-phosphate + Acetaldehyde (R01066, EC 4.1.2.4). Catalysed by deoxyribose-phosphate aldolase: RSKD131_3974.
  2-Deoxy-D-ribose 5-phosphate <=> Deoxyribose. 2-Deoxy-D-ribose 5-phosphate + ADP <=> Deoxyribose + ATP (R02750, EC 2.7.1.15, 2.7.1.229). Catalysed by ribokinase: RSKD131_2614, RSKD131_3927; deoxyribokinase: RSKD131_3973.
  3-Oxoacyl-[acyl-carrier protein] <=> (3R)-3-Hydroxyacyl-[acyl-carrier protein]. (3R)-3-Hydroxyacyl-[acyl-carrier protein] + NADP+ <=> 3-Oxoacyl-[acyl-carrier protein] + NADPH + H+ (R02767, EC 1.1.1.100). Catalysed by 3-oxoacyl-[acyl-carrier protein] reductase: RSKD131_0777, RSKD131_0851, RSKD131_1966, RSKD131_2928, RSKD131_3200, RSKD131_3237, RSKD131_3606.
  (3R)-3-Hydroxyacyl-[acyl-carrier protein] <=> trans-2,3-Dehydroacyl-[acyl-carrier protein]. (3R)-3-Hydroxyacyl-[acyl-carrier protein] <=> trans-2,3-Dehydroacyl-[acyl-carrier protein] + H2O (R10208, EC 4.2.1.59). Catalysed by 3-hydroxyacyl-[acyl-carrier protein] dehydratase / trans-2-decenoyl-[acyl-carrier protein] isomerase: RSKD131_3352; 3-hydroxyacyl-[acyl-carrier-protein] dehydratase: RSKD131_1030.
  UDP-N-acetylmuramoyl-L-alanine <=> UDP-N-acetylmuramoyl-L-alanyl-D-glutamate. ATP + UDP-N-acetylmuramoyl-L-alanine + D-Glutamate <=> ADP + Orthophosphate + UDP-N-acetylmuramoyl-L-alanyl-D-glutamate (R02783, EC 6.3.2.9). Catalysed by UDP-N-acetylmuramoylalanine--D-glutamate ligase: RSKD131_0413.
  UDP-N-acetylmuramoyl-L-alanyl-gamma-D-glutamyl-L-lysine <=> UDPMurNAc(oyl-L-Ala-D-gamma-Glu-L-Lys-D-Ala-D-Ala). ATP + UDP-N-acetylmuramoyl-L-alanyl-gamma-D-glutamyl-L-lysine + D-Alanyl-D-alanine <=> ADP + Orthophosphate + UDPMurNAc(oyl-L-Ala-D-gamma-Glu-L-Lys-D-Ala-D-Ala) (R04573, EC 6.3.2.10). Catalysed by UDP-N-acetylmuramoyl-tripeptide--D-alanyl-D-alanine ligase: RSKD131_0410.
  UDPMurNAc(oyl-L-Ala-D-gamma-Glu-L-Lys-D-Ala-D-Ala) <=> MurAc(oyl-L-Ala-D-gamma-Glu-L-Lys-D-Ala-D-Ala)-diphospho-undecaprenol. UDPMurNAc(oyl-L-Ala-D-gamma-Glu-L-Lys-D-Ala-D-Ala) + di-trans,poly-cis-Undecaprenyl phosphate <=> UMP + MurAc(oyl-L-Ala-D-gamma-Glu-L-Lys-D-Ala-D-Ala)-diphospho-undecaprenol (R05629, EC 2.7.8.13). Catalysed by phospho-N-acetylmuramoyl-pentapeptide-transferase: RSKD131_0411.
  MurAc(oyl-L-Ala-D-gamma-Glu-L-Lys-D-Ala-D-Ala)-diphospho-undecaprenol <=> Undecaprenyl-diphospho-N-acetylmuramoyl-(N-acetylglucosamine)-L-alanyl-gamma-D-glutamyl-L-lysyl-D-alanyl-D-alanine. MurAc(oyl-L-Ala-D-gamma-Glu-L-Lys-D-Ala-D-Ala)-diphospho-undecaprenol + UDP-N-acetyl-alpha-D-glucosamine <=> Undecaprenyl-diphospho-N-acetylmuramoyl-(N-acetylglucosamine)-L-alanyl-gamma-D-glutamyl-L-lysyl-D-alanyl-D-alanine + UDP (R05662, EC 2.4.1.227). Catalysed by UDP-N-acetylglucosamine--N-acetylmuramyl-(pentapeptide) pyrophosphoryl-undecaprenol N-acetylglucosamine transferase: RSKD131_0417.
  XTP <=> Xanthosine 5'-phosphate. XTP + H2O <=> Xanthosine 5'-phosphate + Diphosphate (R02720, EC 3.6.1.66). Catalysed by XTP/dITP diphosphohydrolase: RSKD131_2620.
  Pantetheine <=> Pantetheine 4'-phosphate. ATP + Pantetheine <=> ADP + Pantetheine 4'-phosphate (R02971, EC 2.7.1.33). Catalysed by type III pantothenate kinase: RSKD131_0846.
  UDP-N-acetylmuramoyl-L-alanine <=> UDP-N-acetylmuramate. ATP + UDP-N-acetylmuramate + L-Alanine <=> ADP + Orthophosphate + UDP-N-acetylmuramoyl-L-alanine (R03193, EC 6.3.2.8). Catalysed by UDP-N-acetylmuramate--alanine ligase: RSKD131_0418.
  4-Trimethylammoniobutanal <=> 4-Trimethylammoniobutanoate. 4-Trimethylammoniobutanal + NAD+ + H2O <=> 4-Trimethylammoniobutanoate + NADH + H+ (R03283, EC 1.2.1.3). Catalysed by aldehyde dehydrogenase (NAD+): RSKD131_0683, RSKD131_2692, RSKD131_2898, RSKD131_3975.
  2-Carboxy-2,5-dihydro-5-oxofuran-2-acetate <=> 3-Carboxy-cis,cis-muconate (R03307, EC 5.5.1.2). Catalysed by 3-carboxy-cis,cis-muconate cycloisomerase: RSKD131_4391.
  2-Carboxy-2,5-dihydro-5-oxofuran-2-acetate <=> 2-Oxo-2,3-dihydrofuran-5-acetate. 2-Carboxy-2,5-dihydro-5-oxofuran-2-acetate <=> 2-Oxo-2,3-dihydrofuran-5-acetate + CO2 (R03470, EC 4.1.1.44). Catalysed by 4-carboxymuconolactone decarboxylase: RSKD131_0839.
  2',3'-Cyclic AMP <=> 3'-AMP. 2',3'-Cyclic AMP + H2O <=> 3'-AMP (R03537, EC 3.1.4.16). Catalysed by 2',3'-cyclic-nucleotide 2'-phosphodiesterase / 3'-nucleotidase: RSKD131_2067; 2',3'-cyclic-nucleotide 2'-phosphodiesterase: RSKD131_2014.
  3'-AMP <=> Adenosine. 3'-AMP + H2O <=> Adenosine + Orthophosphate (R01562, EC 3.1.3.6). Catalysed by 2',3'-cyclic-nucleotide 2'-phosphodiesterase / 3'-nucleotidase: RSKD131_2067; 5'/3'-nucleotidase: RSKD131_0859.
  2',3'-Cyclic UMP <=> 3'-UMP. 2',3'-Cyclic UMP + H2O <=> 3'-UMP (R03538, EC 3.1.4.16). Catalysed by 2',3'-cyclic-nucleotide 2'-phosphodiesterase / 3'-nucleotidase: RSKD131_2067; 2',3'-cyclic-nucleotide 2'-phosphodiesterase: RSKD131_2014.
  3'-UMP <=> Uridine. 3'-UMP + H2O <=> Uridine + Orthophosphate (R01877, EC 3.1.3.6). Catalysed by 2',3'-cyclic-nucleotide 2'-phosphodiesterase / 3'-nucleotidase: RSKD131_2067; 5'/3'-nucleotidase: RSKD131_0859.
  Carbamate <=> Carbamoyl phosphate. ATP + Carbamate <=> ADP + Carbamoyl phosphate (R01395, EC 6.3.5.5). Catalysed by carbamoyl-phosphate synthase large subunit: RSKD131_2182; carbamoyl-phosphate synthase small subunit: RSKD131_0185.
  L-Selenocysteine <=> L-Alanine + Hydrogen selenide. L-Selenocysteine + Reduced acceptor <=> Hydrogen selenide + L-Alanine + Acceptor (R03599, EC 4.4.1.16). Catalysed by cysteine desulfurase / selenocysteine lyase: RSKD131_1767.
  Hydrogen selenide <=> Selenophosphoric acid. ATP + Hydrogen selenide + H2O <=> AMP + Selenophosphoric acid + Orthophosphate (R03595, EC 2.7.9.3). Catalysed by selenide, water dikinase: RSKD131_3950.
  Phylloquinone <=> Phylloquinol. Phylloquinone + NADH + H+ <=> Phylloquinol + NAD+ (R03816, EC 1.6.5.2). Catalysed by NAD(P)H dehydrogenase (quinone): RSKD131_4287; NAD(P)H dehydrogenase (quinone): RSKD131_0661.
  Glutaminyl-tRNA <=> L-Glutamyl-tRNA(Gln). Glutaminyl-tRNA + L-Glutamate + Orthophosphate + ADP <=> L-Glutamyl-tRNA(Gln) + L-Glutamine + ATP + H2O (R03905, EC 6.3.5.7). Catalysed by aspartyl-tRNA(Asn)/glutamyl-tRNA(Gln) amidotransferase subunit A: RSKD131_0591, RSKD131_2885; aspartyl-tRNA(Asn)/glutamyl-tRNA(Gln) amidotransferase subunit B: RSKD131_0288; aspartyl-tRNA(Asn)/glutamyl-tRNA(Gln) amidotransferase subunit C: RSKD131_0590.
  2',3'-Cyclic CMP <=> 3'-CMP. 2',3'-Cyclic CMP + H2O <=> 3'-CMP (R03929, EC 3.1.4.16). Catalysed by 2',3'-cyclic-nucleotide 2'-phosphodiesterase / 3'-nucleotidase: RSKD131_2067; 2',3'-cyclic-nucleotide 2'-phosphodiesterase: RSKD131_2014.
  3'-CMP <=> Cytidine. 3'-CMP + H2O <=> Cytidine + Orthophosphate (R02370, EC 3.1.3.6). Catalysed by 2',3'-cyclic-nucleotide 2'-phosphodiesterase / 3'-nucleotidase: RSKD131_2067; 5'/3'-nucleotidase: RSKD131_0859.
  2-Hydroxyglutarate <=> 2-Hydroxyglutaryl-CoA. Acetyl-CoA + 2-Hydroxyglutarate <=> Acetate + 2-Hydroxyglutaryl-CoA (R04000, EC 2.8.3.12). Catalysed by glutaconate CoA-transferase, subunit A: RSKD131_4361; glutaconate CoA-transferase, subunit B: RSKD131_4360.
  3-Hydroxyisovaleryl-CoA <=> 3-Methylcrotonyl-CoA. 3-Hydroxyisovaleryl-CoA <=> 3-Methylcrotonyl-CoA + H2O (R04137, EC 4.2.1.17). Catalysed by 3-hydroxyacyl-CoA dehydrogenase / enoyl-CoA hydratase / 3-hydroxybutyryl-CoA epimerase: RSKD131_0512.
  (2S,3S)-3-Hydroxy-2-methylbutanoyl-CoA <=> 2-Methylacetoacetyl-CoA. (2S,3S)-3-Hydroxy-2-methylbutanoyl-CoA + NAD+ <=> 2-Methylacetoacetyl-CoA + NADH + H+ (R04203, EC 1.1.1.35). Catalysed by 3-hydroxyacyl-CoA dehydrogenase / enoyl-CoA hydratase / 3-hydroxybutyryl-CoA epimerase: RSKD131_0512.
  (2S,3S)-3-Hydroxy-2-methylbutanoyl-CoA <=> 2-Methylbut-2-enoyl-CoA. (2S,3S)-3-Hydroxy-2-methylbutanoyl-CoA <=> 2-Methylbut-2-enoyl-CoA + H2O (R04204, EC 4.2.1.17). Catalysed by 3-hydroxyacyl-CoA dehydrogenase / enoyl-CoA hydratase / 3-hydroxybutyryl-CoA epimerase: RSKD131_0512.
  O-1-Alk-1-enyl-2-acyl-sn-glycero-3-phosphoethanolamine <=> 2-Acyl-1-(1-alkenyl)-sn-glycero-3-phosphate. O-1-Alk-1-enyl-2-acyl-sn-glycero-3-phosphoethanolamine + H2O <=> 2-Acyl-1-(1-alkenyl)-sn-glycero-3-phosphate + Ethanolamine (R07385, EC 3.1.4.4). Catalysed by phospholipase D1/2: RSKD131_1430.
  Phenylpropanoate <=> cis-3-(Carboxy-ethyl)-3,5-cyclo-hexadiene-1,2-diol. Phenylpropanoate + Oxygen + NADH + H+ <=> cis-3-(Carboxy-ethyl)-3,5-cyclo-hexadiene-1,2-diol + NAD+ (R06782, EC 1.14.12.19). Catalysed by 3-phenylpropionate/trans-cinnamate dioxygenase ferredoxin reductase component: RSKD131_2272.
  5-Hydroxyindoleacetaldehyde <=> 5-Hydroxyindoleacetate. 5-Hydroxyindoleacetaldehyde + NAD+ + H2O <=> 5-Hydroxyindoleacetate + H+ + NADH (R04903, EC 1.2.1.3). Catalysed by aldehyde dehydrogenase (NAD+): RSKD131_0683, RSKD131_2692, RSKD131_2898, RSKD131_3975.
  L-Selenocystathionine <=> Selenohomocysteine. L-Selenocystathionine + H2O <=> Selenohomocysteine + Ammonia + Pyruvate (R04941, EC 4.4.1.13). Catalysed by cysteine-S-conjugate beta-lyase: RSKD131_4231; cysteine-S-conjugate beta-lyase: RSKD131_2244.
  Selenohomocysteine <=> L-Selenomethionine. Selenohomocysteine + 5-Methyltetrahydropteroyltri-L-glutamate <=> L-Selenomethionine + Tetrahydropteroyltri-L-glutamate (R09365, EC 2.1.1.13). Catalysed by 5-methyltetrahydrofolate--homocysteine methyltransferase: RSKD131_0435, RSKD131_1074, RSKD131_3518, RSKD131_3519.
  L-Selenomethionine <=> Selenomethionyl-tRNA(Met). ATP + L-Selenomethionine + tRNA(Met) <=> AMP + Diphosphate + Selenomethionyl-tRNA(Met) (R04773, EC 6.1.1.10). Catalysed by methionyl-tRNA synthetase: RSKD131_1760.
  2',3'-Cyclic GMP <=> Guanosine 3'-phosphate. 2',3'-Cyclic GMP + H2O <=> Guanosine 3'-phosphate (R05135, EC 3.1.4.16). Catalysed by 2',3'-cyclic-nucleotide 2'-phosphodiesterase / 3'-nucleotidase: RSKD131_2067; 2',3'-cyclic-nucleotide 2'-phosphodiesterase: RSKD131_2014.
  Guanosine 3'-phosphate <=> Guanosine. Guanosine 3'-phosphate + H2O <=> Guanosine + Orthophosphate (R02148, EC 3.1.3.6). Catalysed by 2',3'-cyclic-nucleotide 2'-phosphodiesterase / 3'-nucleotidase: RSKD131_2067; 5'/3'-nucleotidase: RSKD131_0859.
  trans-3-Chloroacrylic acid <=> trans-3-Chloroallyl aldehyde. trans-3-Chloroallyl aldehyde + H2O <=> trans-3-Chloroacrylic acid + 2 H+ (R05237, EC 1.2.1.3). Catalysed by aldehyde dehydrogenase (NAD+): RSKD131_0683, RSKD131_2692, RSKD131_2898, RSKD131_3975.
  trans-3-Chloroallyl aldehyde <=> trans-3-Chloro-2-propene-1-ol. trans-3-Chloro-2-propene-1-ol + NAD+ <=> trans-3-Chloroallyl aldehyde + NADH + H+ (R05233, EC 1.1.1.1). Catalysed by S-(hydroxymethyl)glutathione dehydrogenase / alcohol dehydrogenase: RSKD131_0888.
  cis-3-Chloroacrylic acid <=> cis-3-Chloroallyl aldehyde. cis-3-Chloroallyl aldehyde + H2O <=> cis-3-Chloroacrylic acid + 2 H+ (R05238, EC 1.2.1.3). Catalysed by aldehyde dehydrogenase (NAD+): RSKD131_0683, RSKD131_2692, RSKD131_2898, RSKD131_3975.
  cis-3-Chloroallyl aldehyde <=> cis-3-Chloro-2-propene-1-ol. cis-3-Chloro-2-propene-1-ol + NAD+ <=> cis-3-Chloroallyl aldehyde + NADH + H+ (R05234, EC 1.1.1.1). Catalysed by S-(hydroxymethyl)glutathione dehydrogenase / alcohol dehydrogenase: RSKD131_0888.
  Chloroacetic acid <=> Chloroacetaldehyde. Chloroacetaldehyde + NAD+ + H2O <=> Chloroacetic acid + NADH + H+ (R05286, EC 1.2.1.3). Catalysed by aldehyde dehydrogenase (NAD+): RSKD131_0683, RSKD131_2692, RSKD131_2898, RSKD131_3975.
  Chloroacetic acid <=> Glycolate. Chloroacetic acid + H2O <=> Glycolate + Hydrochloric acid (R05287, EC 3.8.1.3). Catalysed by haloacetate dehalogenase: RSKD131_1973.
  4-Chlorocatechol <=> 5-Chloro-2-hydroxymuconic semialdehyde. 4-Chlorocatechol + Oxygen <=> 5-Chloro-2-hydroxymuconic semialdehyde (R05406, EC 1.13.11.2). Catalysed by catechol 2,3-dioxygenase: RSKD131_0533.
  Cobalt-precorrin 3 <=> Cobalt-precorrin 4. Cobalt-precorrin 3 + S-Adenosyl-L-methionine <=> Cobalt-precorrin 4 + S-Adenosyl-L-homocysteine (R05809, EC 2.1.1.131). Catalysed by precorrin-3B C17-methyltransferase / cobalt-factor III methyltransferase: RSKD131_1138.
  L-Allothreonine <=> Glycine. L-Allothreonine <=> Glycine + Acetaldehyde (R06171, EC 4.1.2.48). Catalysed by threonine aldolase: RSKD131_0624, RSKD131_2832.
  (R,R)-Tartaric acid <=> 2-Hydroxy-3-oxosuccinate. (R,R)-Tartaric acid + NAD+ <=> 2-Hydroxy-3-oxosuccinate + NADH + H+ (R06180, EC 1.1.1.93). Catalysed by tartrate dehydrogenase/decarboxylase / D-malate dehydrogenase: RSKD131_3554, RSKD131_3555, RSKD131_4374.
  Chlorophyll b <=> Chlorophyllide b. Chlorophyllide b + Phytyl diphosphate <=> Chlorophyll b + Diphosphate (R09067, EC 2.5.1.62). Catalysed by chlorophyll/bacteriochlorophyll a synthase: RSKD131_1605.
  1D-chiro-Inositol <=> 1-Keto-D-chiro-inositol. 1D-chiro-Inositol + NAD+ <=> 1-Keto-D-chiro-inositol + NADH + H+ (R09951, EC 1.1.1.369). Catalysed by myo-inositol 2-dehydrogenase / D-chiro-inositol 1-dehydrogenase: RSKD131_3457, RSKD131_3900.
  Linamarin <=> Acetone cyanohydrin. Linamarin + H2O <=> Acetone cyanohydrin + beta-D-Glucose (R10040, EC 3.2.1.21). Catalysed by beta-glucosidase: RSKD131_1190.
  Biotin sulfoxide <=> Biotin. Biotin sulfoxide + NADPH + H+ <=> Biotin + NADP+ + H2O (R10127, EC 1.-.-.-). Catalysed by biotin/methionine sulfoxide reductase: RSKD131_3105, RSKD131_4354.
  2-Dehydro-3-deoxy-L-fuconate <=> 2,4-Diketo-3-deoxy-L-fuconate. 2-Dehydro-3-deoxy-L-fuconate + NAD+ <=> 2,4-Diketo-3-deoxy-L-fuconate + NADH + H+ (R10690, EC 1.1.1.434). Catalysed by 2-dehydro-3-deoxy-L-fuconate 4-dehydrogenase: RSKD131_1515.
  Propane <=> Propan-2-ol. Propane + NADH + H+ + Oxygen <=> Propan-2-ol + NAD+ + H2O (R10702, EC 1.14.13.227). Catalysed by propane 2-monooxygenase large subunit: RSKD131_1176; propane 2-monooxygenase small subunit: RSKD131_1174; propane monooxygenase reductase component: RSKD131_1175; propane monooxygenase coupling protein: RSKD131_1173.
  Propan-2-ol <=> Acetone. Propan-2-ol + NAD+ <=> Acetone + NADH + H+ (R10703, EC 1.1.1.-). Catalysed by NAD+-dependent secondary alcohol dehydrogenase Adh1: RSKD131_1169.
  (S)-2-Aminobutanoate <=> 2-Oxobutanoate. (S)-2-Aminobutanoate + 2-Oxoglutarate <=> 2-Oxobutanoate + L-Glutamate (R10991, EC 2.6.1.42). Catalysed by branched-chain amino acid aminotransferase: RSKD131_0532, RSKD131_2536, RSKD131_2613.
  (S)-2-Aminobutanoate <=> gamma-L-Glutamyl-L-2-aminobutyrate. ATP + L-Glutamate + (S)-2-Aminobutanoate <=> ADP + Orthophosphate + gamma-L-Glutamyl-L-2-aminobutyrate (R10993, EC 6.3.2.2). Catalysed by glutamate---cysteine ligase: RSKD131_2397.
  gamma-L-Glutamyl-L-2-aminobutyrate <=> Ophthalmate. ATP + gamma-L-Glutamyl-L-2-aminobutyrate + Glycine <=> ADP + Orthophosphate + Ophthalmate (R10994, EC 6.3.2.3). Catalysed by glutathione synthase: RSKD131_0119.
  H. pylori KDO2-lipid IVA <=> Stearoyl-KDO2-lipid IVA. Octadecanoyl-[acyl-carrier protein] + H. pylori KDO2-lipid IVA <=> Stearoyl-KDO2-lipid IVA + Acyl-carrier protein (R12193, EC 2.3.1.-). Catalysed by Kdo2-lipid IVA lauroyltransferase/acyltransferase: RSKD131_0536.
  Acyl-[acyl-carrier protein] <=> Acyl phosphate. Acyl-[acyl-carrier protein] + Orthophosphate <=> Acyl phosphate + Acyl-carrier protein (R12240, EC 2.3.1.274). Catalysed by phosphate acyltransferase: RSKD131_0925.
  Daidzin <=> Daidzein. Daidzin + H2O <=> Daidzein + beta-D-Glucose (R13051, EC 3.2.1.21). Catalysed by beta-glucosidase: RSKD131_1190.
  Acyl-[acyl-carrier protein] + Malonyl-[acyl-carrier protein] <=> 3-Oxoacyl-[acyl-carrier protein] + CO2 + Acyl-carrier protein (R02768, EC 2.3.1.179, 2.3.1.41). Catalysed by 3-oxoacyl-[acyl-carrier-protein] synthase I: RSKD131_3351, RSKD131_3634; 3-oxoacyl-[acyl-carrier-protein] synthase II: RSKD131_0779.
  Magnesium protoporphyrin monomethyl ester + S-Adenosyl-L-methionine + H2O <=> 13(1)-Hydroxy-magnesium-protoporphyrin IX 13-monomethyl ester + 5'-Deoxyadenosine + L-Methionine (R06268, EC 1.21.98.3). Catalysed by anaerobic magnesium-protoporphyrin IX monomethyl ester cyclase: RSKD131_1607.
  13(1)-Hydroxy-magnesium-protoporphyrin IX 13-monomethyl ester + S-Adenosyl-L-methionine <=> 13(1)-Oxo-magnesium-protoporphyrin IX 13-monomethyl ester + 5'-Deoxyadenosine + L-Methionine (R06269, EC 1.21.98.3). Catalysed by anaerobic magnesium-protoporphyrin IX monomethyl ester cyclase: RSKD131_1607.
  13(1)-Oxo-magnesium-protoporphyrin IX 13-monomethyl ester + S-Adenosyl-L-methionine <=> Divinylprotochlorophyllide + 5'-Deoxyadenosine + L-Methionine (R06270, EC 1.21.98.3). Catalysed by anaerobic magnesium-protoporphyrin IX monomethyl ester cyclase: RSKD131_1607.

Other genes on the map:
  RSKD131_2054: Cbb3-type cytochrome oxidase CcoN subunit [K00404; EC 7.1.1.9]
  RSKD131_2053: Cbb3-type cytochrome c oxidase CcoO subunit [K00405]
  RSKD131_2051: Cbb3-type cytochrome c oxidase CcoP subunit [K00406]
  RSKD131_2052: Cbb3-type cytochrome oxidase component [K00407]
  RSKD131_2794: Ubiquinol-cytochrome c reductase iron-sulfur subunit [K00411; EC 7.1.1.8]
  RSKD131_2793: Cytochrome b [K00412]
  RSKD131_2792: Cytochrome c1 precursor [K00413]
  RSKD131_2432: ATP synthase A chain [K02108]
  RSKD131_4524: H+-transporting two-sector ATPase, A subunit [K02108]
  RSKD131_2429: FoF1 ATP synthase, subunit B [K02109]
  RSKD131_2430: H+-transporting two-sector ATPase, B/B' subunit [K02109]
  RSKD131_4522: H+-transporting two-sector ATPase, B/B' subunit [K02109]
  RSKD131_2431: H+-transporting two-sector ATPase, C subunit [K02110]
  RSKD131_4523: ATP synthase F0, C subunit [K02110]
  RSKD131_0619: ATP synthase subunit alpha [K02111; EC 7.1.2.2, 7.2.2.1]
  RSKD131_4521: ATP synthase F1, alpha subunit [K02111; EC 7.1.2.2, 7.2.2.1]
  RSKD131_0621: ATP synthase subunit beta [K02112; EC 7.1.2.2, 7.2.2.1]
  RSKD131_4528: ATP synthase F1, beta subunit [K02112; EC 7.1.2.2, 7.2.2.1]
  RSKD131_0618: ATP synthase F1, delta subunit [K02113]
  RSKD131_0622: ATP synthase epsilon chain 1 [K02114]
  RSKD131_4527: ATP synthase F1, epsilon subunit [K02114]
  RSKD131_0620: ATP synthase gamma chain [K02115]
  RSKD131_4519: H+-transporting two-sector ATPase, gamma subunit [K02115]
  RSKD131_0135: Cytochrome c oxidase assembly protein ctaG [K02258]
  RSKD131_0188: Cytochrome c oxidase subunit 1 [K02274; EC 7.1.1.9]
  RSKD131_0132: Cytochrome c oxidase subunit 2 precursor [K02275; EC 7.1.1.9]
  RSKD131_1435: Cytochrome c, monoheme precursor [K02275; EC 7.1.1.9]
  RSKD131_0136: Cytochrome c oxidase, subunit III [K02276; EC 7.1.1.9]
  RSKD131_3217: DMSO/TMAO-cytochrome c-containing subunit [K03532]
  RSKD131_3218: DMSO-membrane protein [K03533]
  RSKD131_0408: Peptidoglycan glycosyltransferase [K03587; EC 3.4.16.4]
  RSKD131_2541: Monofunctional biosynthetic peptidoglycan transglycosylase [K03814; EC 2.4.99.28]
  RSKD131_3942: Cyclic nucleotide-regulated FAD-dependent pyridine nucleotide-disulphide oxidoreductase [K03885; EC 1.6.5.9]
  RSKD131_1301: Penicillin-binding protein, 1A family precursor [K05366; EC 2.4.99.28, 3.4.16.4]
  RSKD131_2753: Penicillin-binding protein 1C precursor [K05367; EC 2.4.99.28]
  RSKD131_0648: Pbp2 protein [K05515; EC 3.4.16.4]
  RSKD131_1887: Serine-type D-Ala-D-Ala carboxypeptidase precursor [K07258; EC 3.4.16.4]
  RSKD131_2046: Serine-type D-Ala-D-Ala carboxypeptidase precursor [K07258; EC 3.4.16.4]
  RSKD131_1923: D-alanyl-D-alanine carboxypeptidase/D-alanyl-D-alanine-endopeptidase precursor [K07259; EC 3.4.16.4, 3.4.21.-]
  RSKD131_0889: Cytochrome c, class I precursor [K08738]
  RSKD131_1623: Cytochrome c2 precursor CycA [K08738]
  RSKD131_2063: Cytochrome c-type cyt cy [K08738]
  RSKD131_1434: Cytochrome-c oxidase [K15408; EC 7.1.1.9]
  RSKD131_3275: Quinol oxidase subunit I [K15408; EC 7.1.1.9]
  RSKD131_1798: Hypothetical Protein [K24843]
  RSKD131_0463: Ceramide glucosyltransferase [K29114; EC 2.4.1.-]

Modules complete in this genome:
  Valine/isoleucine biosynthesis, pyruvate => valine / 2-oxobutanoate => isoleucine (M00019)
  Serine biosynthesis, glycerate-3P => serine (M00020)
  Cysteine biosynthesis, serine => cysteine (M00021)
  Shikimate pathway, phosphoenolpyruvate + erythrose-4P => chorismate (M00022)
  Tryptophan biosynthesis, chorismate => tryptophan (M00023)
  Phenylalanine biosynthesis, chorismate => phenylpyruvate => phenylalanine (M00024)
  Fumarate reductase, prokaryotes (M00150)
  C10-C20 isoprenoid biosynthesis, bacteria (M00364)
  Histidine biosynthesis, PRPP => histidine (M00026)
  Ornithine biosynthesis, glutamate => ornithine (M00028)
  Pyrimidine degradation, uracil => beta-alanine, thymine => 3-aminoisobutanoate (M00046)
  De novo purine biosynthesis, PRPP + glutamine => IMP (M00048)
  Adenine ribonucleotide biosynthesis, IMP => ADP,ATP (M00049)
  Guanine ribonucleotide biosynthesis, IMP => GDP,GTP (M00050)
  Pyrimidine ribonucleotide biosynthesis, UMP => UDP/UTP,CDP/CTP (M00052)
  Cytochrome c oxidase, cbb3-type (M00156)
  Polyamine biosynthesis, arginine => ornithine => putrescine (M00134)
  Tyrosine biosynthesis, chorismate => arogenate => tyrosine (M00040)
  beta-Oxidation, acyl-CoA synthesis (M00086)
  Glucuronate degradation, glucuronate => pyruvate + glyceraldehyde-3P (M00061)
  C1-unit interconversion, prokaryotes (M00140)
  NADH:quinone oxidoreductase, prokaryotes (M00144)
  Succinate dehydrogenase, prokaryotes (M00149)
  Citrate cycle, first carbon oxidation, oxaloacetate => 2-oxoglutarate (M00010)
  Citrate cycle, second carbon oxidation, 2-oxoglutarate => oxaloacetate (M00011)
  Glycolysis, core module involving three-carbon compounds (M00002)
  Gluconeogenesis, oxaloacetate => fructose-6P (M00003)
  PRPP biosynthesis, ribose-5P => PRPP (M00005)
  Glycolysis (Embden-Meyerhof pathway), glucose => pyruvate (M00001)
  Glutathione biosynthesis, glutamate => glutathione (M00118)
  Pentose phosphate pathway, non-oxidative phase, fructose-6P => ribose-5P (M00007)
  Entner-Doudoroff pathway, glucose-6P => glyceraldehyde-3P + pyruvate (M00008)
  Citrate cycle (TCA cycle, Krebs cycle) (M00009)
  Proline biosynthesis, glutamate => proline (M00015)
  Lysine biosynthesis, succinyl-DAP pathway, aspartate => lysine (M00016)
  Coenzyme A biosynthesis, pantothenate => CoA (M00120)
  Ethylmalonyl pathway (M00373)
  C5 isoprenoid biosynthesis, non-mevalonate pathway (M00096)
  Lycopene biosynthesis, geranylgeranyl-PP => lycopene (M00097)
  Propanoyl-CoA metabolism, propanoyl-CoA => succinyl-CoA (M00741)
  Cytochrome bc1 complex respiratory unit (M00151)
  Cytochrome c oxidase, prokaryotes (M00155)
  UDP-Glc biosynthesis, Glc => UDP-Glc (M00549)
  Galactonate degradation, De Ley-Doudoroff pathway, galactonate => glycerate-3P (M00552)
  Betaine biosynthesis, choline => betaine (M00555)
  Glycine cleavage system (M00621)
  Trehalose biosynthesis, D-glucose-1P => trehalose (M00565)
  Isoleucine biosynthesis, threonine => 2-oxobutanoate => isoleucine (M00570)
  F-type ATPase, prokaryotes and chloroplasts (M00157)
  Phosphate acetyltransferase-acetate kinase pathway, acetyl-CoA => acetate (M00579)
  Leucine biosynthesis, 2-oxoisovalerate => 2-oxoisocaproate (M00432)
  Fatty acid biosynthesis, initiation (M00082)
  Fatty acid biosynthesis, elongation (M00083)
  Pyruvate oxidation, pyruvate => acetyl-CoA (M00307)
  Phosphatidylcholine (PC) biosynthesis, PE => PC (M00091)
  Phosphatidylethanolamine (PE) biosynthesis, PA => PS => PE (M00093)
  Reductive pentose phosphate cycle (Calvin cycle) (M00165)
  CAM (Crassulacean acid metabolism), light (M00169)
  Nitrogen fixation, nitrogen => ammonia (M00175)
  Arginine biosynthesis, ornithine => arginine (M00844)
  dTDP-L-Rha biosynthesis, Glc-1P => dTDP-L-Rha (M00793)
  Glycogen biosynthesis, glucose-1P => glycogen/starch (M00854)
  Lipoic acid biosynthesis, plants and bacteria, octanoyl-ACP => dihydrolipoyl-E2/H (M00881)
  Molybdenum cofactor biosynthesis, GTP => molybdenum cofactor (M00880)
  Proline degradation, proline => glutamate (M00970)
  Guanine ribonucleotide degradation, GMP => Urate (M00959)
  UDP-GlcNAc biosynthesis, prokaryotes, Fru-6P => UDP-GlcNAc (M00909)
  Adenine ribonucleotide degradation, AMP => Urate (M00958)
  Thiamine salvage pathway, HMP/HET => TMP (M00899)
  UDP-MurNAc biosynthesis, Fru-6P => UDP-MurNAc (M00995)
  UDP-Xyl/L-Ara biosynthesis, UDP-Glc => UDP-Xyl => UDP-L-Ala (M00997)
  Spirilloxanthin biosynthesis, bacteria, lycopene => spirilloxanthin (M01039)
  UDP-GlcA/GalA biosynthesis, UDP-Glc => UDP-GlcA => UDP-GalA (M00999)
  GDP-Man biosynthesis, Fru-6P => GDP-Man (M01000)
